One subsystem of Eubacterium_rectale (ChildrenGutMicrobialGEMs), a genome-scale metabolic model of an organism that the file does not name: 7 reactions.

- Acetyl-CoA + Formate <-> CoA + Pyruvate in the cytosol. Acetyl-CoA:formate C-acetyltransferase (EC 2.3.1.54), no gene assigned.
- L-Lactate + 2 Cytochrome c3+ <-> 2 H+ + Pyruvate + 2 Cytochrome c2+ in the cytosol. (S)-Lactate:ferricytochrome-c 2-oxidoreductase (EC 1.1.2.3), no gene assigned.
- NAD + L-Malate <-> CO2 + NADH + Pyruvate in the cytosol. (S)-Malate:NADP+ oxidoreductase(oxaloacetate-decarboxylating) (EC 1.1.1.38), no gene assigned.
- H+ + ATP + Phosphate + Pyruvate <-> PPi + Phosphoenolpyruvate + AMP in the cytosol. ATP:pyruvate,orthophosphate phosphotransferase (EC 2.7.9.1), no gene assigned.
- H2O + (R)-S-Lactoylglutathione -> H+ + GSH + D-Lactate in the cytosol. S-(2-Hydroxyacyl)glutathione hydrolase (EC 3.1.2.6), no gene assigned.
- Acetylphosphate + H2O -> 2 H+ + Acetate + Phosphate in the cytosol. Acetyl phosphate phosphohydrolase (EC 3.6.1.7), no gene assigned.
- H+ + Oxaloacetate -> CO2 + Pyruvate in the cytosol. Oxaloacetate carboxy-lyase (EC 1.1.1.38), no gene assigned.

Subsystem: Pyruvate metabolism